Inositol phosphate metabolism in Staphylococcus aureus subsp aureus 21262
Subsystem of AGORA2 Staphylococcus aureus subsp aureus 21262, a genome-scale metabolic model of Staphylococcus aureus subsp aureus 21262, version 2.01. It holds 3 reactions and 1 gene.

- H2O + 1D-myo-inositol 1-phosphate(2-) -> myo-inositol + phosphate in the cytosol. Myo-Inositol 1-Phosphatase (EC 3.1.3.25), encoded by SA21262_RS13730.
- H2O + 1D-myo-inositol 3-phosphate(2-) -> myo-inositol + phosphate in the cytosol. Myo-Inositol 3-Phosphatase (EC 3.1.3.25), encoded by SA21262_RS13730.
- H2O + 1D-myo-inositol 4-phosphate(2-) -> myo-inositol + phosphate in the cytosol. Myo-Inositol 4-Phosphatase (EC 3.1.3.25), encoded by SA21262_RS13730.